SRR9205538.asm1 (Gibbons-Lab/2021_microbiome_course_data): Purine metabolism (De novo)
Organism: an organism or community that the file does not name
3 reactions and 4 genes.
The model file names no subsystems; reactions are grouped by the subsystem or pathway that their identifiers have in BiGG, VMH, KEGG or MetaCyc, so a group may be only a fragment of its pathway.

- ATP + Glycine + 5-Phospho-beta-D-ribosylamine <=> ADP + N1-(5-Phospho-D-ribosyl)glycinamide + H+ + Phosphate in the cytosol. Phosphoribosylamine---glycine ligase (EC 6.3.4.13), encoded by k141_35_14.
- ATP + 2-(Formamido)-N1-(5-phospho-D-ribosyl)acetamidine => ADP + 5-amino-1-(5-phospho-D-ribosyl)imidazole + Phosphate + H+ in the cytosol. Phosphoribosylformylglycinamidine cyclo-ligase (EC 6.3.3.1), encoded by k141_35_17.
- 5-amino-1-(5-phospho-D-ribosyl)imidazole + ATP + CO2 + H2O => 5-amino-1-(5-phospho-D-ribosyl)imidazole-4-carboxylate + ADP + 2 H+ + Phosphate in the cytosol. Phosphoribosylaminoimidazole carboxylase  ATP dependent, encoded by k141_35_21 and k141_35_22.